Mada106 (Talon-Jost/SynCom): 1,4-dichlorobenzene degradation
Organism: an organism or community that the file does not name
3 reactions and 6 genes.

- H+ + NADH + Maleylacetate -> NAD + 3-Oxoadipate in the cytosol. 3-oxoadipate:NAD+ oxidoreductase (EC 1.3.1.32), encoded by gnl_DSMZ_unitig_0_quiver_consensus_1021417_1022877 or gnl_DSMZ_unitig_0_quiver_consensus_1032980_1034398 or gnl_DSMZ_unitig_0_quiver_consensus_1567961_1566486 or gnl_DSMZ_unitig_0_quiver_consensus_2459018_2457528 or gnl_DSMZ_unitig_0_quiver_consensus_2879809_2881311 or gnl_DSMZ_unitig_0_quiver_consensus_3071914_3070475. KEGG R02988; MetaNetX MNXR107871.
- H+ + NADPH + Maleylacetate -> NADP + 3-Oxoadipate in the cytosol. 3-oxoadipate:NADP+ oxidoreductase (EC 1.3.1.32), encoded by gnl_DSMZ_unitig_0_quiver_consensus_1021417_1022877 or gnl_DSMZ_unitig_0_quiver_consensus_1032980_1034398 or gnl_DSMZ_unitig_0_quiver_consensus_1567961_1566486 or gnl_DSMZ_unitig_0_quiver_consensus_2459018_2457528 or gnl_DSMZ_unitig_0_quiver_consensus_2879809_2881311 or gnl_DSMZ_unitig_0_quiver_consensus_3071914_3070475. KEGG R02989; MetaNetX MNXR107872.
- H+ + NADH + 5-Methylmaleylacetate -> NAD + 2-Methyl-3-oxoadipate in the cytosol. maleylacetate reductase (EC 1.3.1.32), encoded by gnl_DSMZ_unitig_0_quiver_consensus_1021417_1022877 or gnl_DSMZ_unitig_0_quiver_consensus_1032980_1034398 or gnl_DSMZ_unitig_0_quiver_consensus_1567961_1566486 or gnl_DSMZ_unitig_0_quiver_consensus_2459018_2457528 or gnl_DSMZ_unitig_0_quiver_consensus_2879809_2881311 or gnl_DSMZ_unitig_0_quiver_consensus_3071914_3070475.